Path2Models BMID000000140747: Phenylalanine metabolism
Organism: Geobacter lovleyi (strain ATCC BAA-1151 / DSM 17278 / SZ)
14 reactions and 16 genes.
The model assigns no subsystems; reactions are grouped by the KEGG pathway of their KEGG reaction, so a group may be only a fragment of its pathway. Arrows are two-way because the pipeline did not curate directions.

- 2-oxoglutarate + L-phenylalanine <-> keto-phenylpyruvate + L-glutamate in the intracellular. L-Phenylalanine:2-oxoglutarate aminotransferase (EC 2.6.1.1, 2.6.1.24, 2.6.1.42, 2.6.1.5, 2.6.1.57, 2.6.1.58, 2.6.1.60, 2.6.1.7, 2.6.1.9), encoded by Glov_0823 or Glov_2405 or Glov_1768 or Glov_2600 or MetaCyc_GH32_2639_MONOMER.
- H2O + NAD(+) + L-phenylalanine <-> H(+) + NADH(2-) + NH4(+) + keto-phenylpyruvate in the intracellular. L-phenylalanine:NAD+ oxidoreductase (deaminating) (EC 1.4.1.20, 1.4.1.9), encoded by Glov_0823 or Glov_1768 or Glov_2405 or Glov_2600.
- H(+) + NADH(2-) + 3-oxoadipyl-CoA(5-) <-> 3-hydroxyadipyl-CoA + NAD(+) in the intracellular. (S)-3-hydroxyacyl-CoA:NAD+ oxidoreductase (EC 1.1.1.157, 1.1.1.35), encoded by Glov_2407.
- H(+) + NADH(2-) + acetyl-CoA(4-) <-> CoA + acetaldehyde + NAD(+) in the intracellular. acetaldehyde:NAD+ oxidoreductase (CoA-acetylating) (EC 1.2.1.10), encoded by MetaCyc_GH32_921_MONOMER or MetaCyc_GH32_2919_MONOMER.
- pyruvate + acetaldehyde <-> 4-hydroxy-2-oxopentanoate in the intracellular. 4-hydroxy-2-oxopentanoate pyruvate-lyase (acetaldehyde-forming) (EC 4.1.3.39), encoded by Glov_0787.
- H2O + dioxygen + L-phenylalanine <-> NH4(+) + keto-phenylpyruvate + hydrogen peroxide in the intracellular. L-Phenylalanine:oxygen oxidoreductase (deaminating) (EC 1.4.3.2), encoded by Glov_0823 or Glov_1768 or Glov_2405 or Glov_2600.
- pyruvate + L-phenylalanine <-> keto-phenylpyruvate + L-alanine zwitterion in the intracellular. L-phenylalanine:pyruvate aminotransferase (EC 2.6.1.58), encoded by Glov_0823 or Glov_1768 or Glov_2405 or Glov_2600.
- H2O + oxepin-CoA <-> 3-oxo-5,6-dehydrosuberyl-CoA semialdehyde in the intracellular. 2-oxepin-2(3H)-ylideneacetyl-CoA hydrolyase (EC 3.7.1.16), no gene assigned.
- H2O + 3-oxo-5,6-dehydrosuberyl-CoA semialdehyde + NADP(+) <-> 2 H(+) + 3-oxo-5,6-dehydrosuberyl-CoA + NADPH in the intracellular. 3-oxo-5,6-dehydrosuberyl-CoA semialdehyde:NADP+ oxidoreductase (EC 1.17.1.7), no gene assigned.
- oxepin-CoA <-> 2-(1,2-epoxy-1,2-dihydrophenyl)acetyl-CoA in the intracellular. 2-(1,2-epoxy-1,2-dihydrophenyl)acetyl-CoA isomerase (EC 5.3.3.18), encoded by MetaCyc_GH32_2950_MONOMER.
- H2O + 2-(1,2-epoxy-1,2-dihydrophenyl)acetyl-CoA + NADP(+) <-> H(+) + dioxygen + phenylacetyl-CoA(4-) + NADPH in the intracellular. phenylacetyl-CoA:oxygen oxidoreductase (1,2-epoxidizing) (EC 1.14.13.149), no gene assigned.
- dioxygen + L-phenylalanine <-> CO(2) + 2-phenylacetamide in the intracellular. L-Phenylalanine:oxygen 2-oxidoreductase (decarboxylating) (EC 1.11.1.21, 1.11.1.7), encoded by Glov_1795.
- diphosphate(3-) + AMP + phenylacetyl-CoA(4-) <-> CoA + ATP + phenylacetate in the intracellular. Phenylacetate:CoA ligase (EC 6.2.1.-, 6.2.1.30), encoded by Glov_1858 or Glov_1910 or MetaCyc_GH32_1884_MONOMER or MetaCyc_GH32_1939_MONOMER.
- H2O + phenylacetyl-CoA(4-) <-> H(+) + CoA + phenylacetate in the intracellular. R09840 (EC 3.1.2.-), encoded by Glov_0130.